Novobiocin biosynthesis in Cellvibrio japonicus (strain Ueda107)
Subsystem of Path2Models BMID000000140293, a genome-scale metabolic model of Cellvibrio japonicus (strain Ueda107). It holds 2 reactions and 4 genes.
The model assigns no subsystems; reactions are grouped by the KEGG pathway of their KEGG reaction, so a group may be only a fragment of its pathway. Arrows are two-way because the pipeline did not curate directions.

1. L-tyrosine:2-oxoglutarate aminotransferase (MNXR32524_i), EC 2.6.1.1, 2.6.1.5, 2.6.1.57, 2.6.1.9
   2-oxoglutarate + L-tyrosine zwitterion <=> 3-(4-hydroxyphenyl)pyruvate + L-glutamate  (intracellular)
   Genes: CJA_2895 or CJA_2901 or MetaCyc_GHIT_2886_MONOMER
   KEGG R00734

2. Prephenate:NAD+ oxidoreductase(decarboxylating) (MNXR4402_i), EC 1.3.1.12, 1.3.1.43, 1.3.1.52
   prephenate + NAD(+) <=> NADH(2-) + CO(2) + 3-(4-hydroxyphenyl)pyruvate  (intracellular)
   Genes: MetaCyc_GHIT_2115_MONOMER
   KEGG R01728